39777.9 (emmamglass/PATHGENN): genome-scale metabolic model of Veillonella atypica
File 39777.9.sbml in the GitHub repository emmamglass/PATHGENN.

The model has 947 reactions, 1021 metabolites and 653 genes. Metabolites by compartment: cytosol 970, extracellular 51.
The model file names no subsystems; reactions are grouped by the subsystem or pathway that their identifiers have in BiGG, VMH, KEGG or MetaCyc, so a group may be only a fragment of its pathway.

Subsystems (reactions, genes):
- Reactions with no subsystem: 88, 78
- Purine metabolism: 75, 67
- Exchange and demand reactions: 52, 0
- Pyrimidine metabolism: 49, 41
- Porphyrin and chlorophyll metabolism: 45, 52
- Transport: 44, 0
- Fatty acid biosynthesis: 32, 9
- Cysteine and methionine metabolism: 30, 36
- Arginine and proline metabolism: 25, 23
- Glycolysis / Gluconeogenesis: 20, 25
- Phenylalanine, tyrosine and tryptophan biosynthesis: 19, 27
- Ubiquinone and other terpenoid-quinone biosynthesis: 19, 18
- Lipopolysaccharide biosynthesis: 18, 22
- Glycine, serine and threonine metabolism: 16, 20
- Valine, leucine and isoleucine biosynthesis: 16, 10
- One carbon pool by folate: 16, 11
- Folate biosynthesis: 14, 14
- Nicotinate and nicotinamide metabolism: 14, 17
- Alanine, aspartate and glutamate metabolism: 14, 16
- Lysine biosynthesis: 13, 15
- Pantothenate and CoA biosynthesis: 13, 12
- Pentose phosphate pathway: 13, 17
- Valine, leucine and isoleucine degradation: 13, 11
- Pyruvate metabolism: 12, 18
- Amino sugar and nucleotide sugar metabolism: 12, 13
- Histidine metabolism: 12, 12
- Terpenoid backbone biosynthesis: 11, 10
- Selenocompound metabolism: 9, 18
- Glyoxylate and dicarboxylate metabolism: 9, 16
- Glycerophospholipid metabolism: 9, 9
- Riboflavin metabolism: 9, 10
- Methane metabolism: 9, 9
- Thiamine metabolism: 7, 8
- Fructose and mannose metabolism: 7, 9
- Phenylalanine metabolism: 7, 14
- Fatty Acid Degradation: 7, 5
- Drug metabolism - other enzymes: 6, 7
- Sulfur metabolism: 6, 9
- Peptidoglycan biosynthesis: 6, 8
- Propanoate metabolism: 6, 8
- Vitamin B6 metabolism: 6, 3
- Biotin metabolism: 6, 7
- Galactose metabolism: 6, 3
- Glucosinolate biosynthesis: 6, 1
- Chlorocyclohexane and chlorobenzene degradation: 5, 1
- Glycerolipid metabolism: 5, 7
- Nitrogen metabolism: 5, 8
- Aminobenzoate degradation: 4, 5
- Tryptophan metabolism: 4, 4
- Pentose and glucuronate interconversions: 4, 4
- Chloroalkane and chloroalkene degradation: 4, 3
- Citrate cycle (TCA cycle): 3, 8
- D-Alanine metabolism: 3, 3
- fatty acid beta-oxidation II (peroxisome): 3, 2
- Glutathione metabolism: 3, 2
- Carbon fixation in photosynthetic organisms: 3, 5
- D-Glutamine and D-glutamate metabolism: 3, 3
- Drug metabolism - cytochrome P450: 3, 1
- Starch and sucrose metabolism: 3, 4
- Nitrotoluene degradation: 3, 1
- Benzoate degradation: 2, 5
- Limonene and pinene degradation: 2, 3
- Fluorobenzoate degradation: 2, 1
- Toluene degradation: 2, 1
- Taurine and hypotaurine metabolism: 2, 3
- Ascorbate and aldarate metabolism: 2, 4
- Tyrosine metabolism: 2, 2
- beta-Alanine metabolism: 2, 2
- Aminoacyl-tRNA biosynthesis: 2, 3
- molybdenum cofactor biosynthesis: 2, 7
- Naphthalene degradation: 2, 1
- Butirosin and neomycin biosynthesis: 2, 1
- D-Arginine and D-ornithine metabolism: 2, 1
- Butanoate metabolism: 2, 1
- pyoverdine I biosynthesis: 2, 0
- ribose phosphorylation: 1, 1
- enterobacterial common antigen biosynthesis: 1, 1
- Caprolactam degradation: 1, 2
- Styrene degradation: 1, 2
- Sphingolipid metabolism: 1, 1
- Steroid hormone biosynthesis: 1, 1
- cyanate degradation: 1, 4
- Steroid degradation: 1, 1
- superpathway of (Kdo)2-lipid A biosynthesis: 1, 1
- pyruvate fermentation to acetate and lactate I: 1, 1
- superpathway of cytosolic glycolysis (plants), pyruvate dehydrogenase and TCA cycle: 1, 1
- Biosynthesis of unsaturated fatty acids: 1, 1
- Biosynthesis of ansamycins: 1, 2
- citrate lyase activation: 1, 1
- Metabolism of xenobiotics by cytochrome P450: 1, 1
- Retinol metabolism: 1, 1
- Ether lipid metabolism: 1, 1
- Kdo transfer to lipid IVA III (Chlamydia): 1, 3
- glycerol degradation V: 1, 1
- Lysine degradation: 1, 1
- S-methyl-5'-thioadenosine degradation III: 1, 1
- Phosphonate and phosphinate metabolism: 1, 1
- Xylene degradation: 1, 1
- Phenylpropanoid biosynthesis: 1, 1
- Glycosphingolipid biosynthesis - ganglio series: 1, 1
- superpathway of seleno-compound metabolism: 1, 1
- superpathway of phospholipid biosynthesis I (bacteria): 1, 0
- type IV lipoteichoic acid biosynthesis (S. pneumoniae): 1, 0
- L-methionine biosynthesis IV (archaea): 1, 0
- iron reduction and absorption: 1, 0
- L-lysine biosynthesis I: 1, 0
- glycolate degradation II: 1, 0
- nitrogen fixation I (ferredoxin): 1, 0

Biomass reaction Biomass Reaction: 0.4 Protein biosynthesis + 0.15 RNA transcription + 0.05 DNA replication + 0.05 Lipid + 0.2 Cofactor Pool + 20 H2O + 20 ATP => Biomass + 20 ADP + 20 Phosphate